Steroid biosynthesis in Staphylococcus aureus (strain bovine RF122 / ET3-1)
Subsystem of Path2Models BMID000000140216, a genome-scale metabolic model of Staphylococcus aureus (strain bovine RF122 / ET3-1). It holds 2 reactions and 2 genes.
The model assigns no subsystems; reactions are grouped by the KEGG pathway of their KEGG reaction, so a group may be only a fragment of its pathway. Arrows are two-way because the pipeline did not curate directions.

- 2 Farnesyl diphosphate <=> diphosphate(3-) + presqualene diphosphate in the intracellular. farnesyl-diphosphate:farnesyl-diphosphate farnesyltransferase (EC 2.5.1.-, 2.5.1.103, 2.5.1.21, 2.5.1.96), encoded by SAB2435c or MetaCyc_GJVS_2507_MONOMER.
- H(+) + presqualene diphosphate + NADPH <=> diphosphate(3-) + squalene + NADP(+) in the intracellular. presqualene-diphosphate diphosphate-lyase (reducing, squalene-forming) (EC 1.3.1.-, 1.3.1.96, 2.5.1.21), encoded by MetaCyc_GJVS_2507_MONOMER.

Genes: SAB2435c, MetaCyc_GJVS_2507_MONOMER